One subsystem of Model Exported from COBRA Toolbox (emilpaulitz/PCM), a genome-scale metabolic model of Arabidopsis thaliana: 3 reactions and 5 genes.

1. L-cysteinylglycine dipeptidase, EC 3.4.11.1, 3.4.11.2, 3.4.11.23, 3.4.13.-
   H2O, water + Cys-Gly -> Glycine + Cysteine  (chloroplast)
   Genes: AT4G30910 [At4g30910] or LAP2 [At4g30920]
   Note: Imported from aragem model, gpr from Uniprot

2. gamma-L-glutamyl-L-cysteine:glycine ligase (ADP-forming), EC 6.3.2.3
   Adenosine 5-triphosphate + Glycine + gamma-L-Glutamyl-L-cysteine -> Adenosine 5-diphosphate + Orthophosphate + Glutathione + 2 H+, proton  (chloroplast)
   Genes: GSH2 [At5g27380]
   Note: Imported from aragem model, gpr from Uniprot

3. L-glutamate:L-cysteine gamma-ligase (ADP-forming), EC 6.3.2.2
   Adenosine 5-triphosphate + Glutamate + Cysteine -> Adenosine 5-diphosphate + Orthophosphate + gamma-L-Glutamyl-L-cysteine  (chloroplast)
   Genes: KIW84_070891 or lcl_JAMSHJ010000007.1_prot_KAI5383697.1_1293

Subsystem: MetaCyc:gamma-glutamyl cycle (plant pathway)